Vitamin A metabolism in Homo sapiens
Subsystem of Th2_SpecificModel_matlab (HelikarLab/COMO), a genome-scale metabolic model of Homo sapiens. It holds 40 reactions and 21 genes.

1. NADP-Retinol Dehydrogenase (HMR_6632), EC 1.1.1.300
   NADP+ + Retinol => H+ + NADPH + Retinal  (endoplasmic_reticulum)
   Genes: RDH11 or DHRS9 or RDH8 or RDH10 or RDH12 or DHRS3

2. RE2651 (RE2651R), EC 2.5.1.18
   Retinal <=> All-Trans-Retinal  (endoplasmic_reticulum)

3. Retinal Dehydrogenase (RE1901R), EC 1.2.1.36
   H2O + NAD+ + All-Trans-Retinal <=> 9-Cis-Retinoate + 2 H+ + NADH  (endoplasmic_reticulum)

4. RE2658 (RE2658R), EC 3.2.1.31
   All-Trans-Retinoate <=> 9-Cis-Retinoate  (endoplasmic_reticulum)

5. RE2655 (RE2655R), EC 1.6.5.5
   Retinal <=> 13-Cis-Retinal  (endoplasmic_reticulum)

6. Retinal Dehydrogenase (RE1903R), EC 1.2.1.36
   H2O + NAD+ + 13-Cis-Retinal <=> 13-Cis-Retinoate + 2 H+ + NADH  (endoplasmic_reticulum)

7. RE2659 (RE2659R), EC 3.2.1.31
   All-Trans-Retinoate <=> 13-Cis-Retinoate  (endoplasmic_reticulum)

8. Retinal Dehydrogenase (RE3050R), EC 1.2.1.36
   H2O + NAD+ + 13-Cis-Retinal <=> 2 H+ + NADH + All-Trans-Retinoate  (endoplasmic_reticulum)

9. Alcohol Dehydrogenase (HMR_6633), EC 1.1.1.1, 1.1.1.105
   NAD+ + Retinol => H+ + NADH + Retinal  (endoplasmic_reticulum)
   Genes: HSD17B6 or RDH5 or ADHFE1 or SDR16C5 or ADH6 or ADH1A or ADH7 or ADH1B or ADH5 or ADH4 or ADH1C

10. Retinol dehydrogenase (all-trans) (RDH1), EC 1.1.1.105
   NAD+ + Retinol <=> H+ + NADH + Retinal  (cytoplasm)
   Genes: RDH5 or RDH16

11. HMR 6672 (HMR_6672), EC 5.1.3.2
   13-Cis-Retinal <=> Retinal  (cytoplasm)

12. Retinal dehydrogenase (RADH), EC 1.2.1.36
   H2O + NAD+ + Retinal => 2 H+ + NADH + All-Trans-Retinoate  (cytoplasm)

13. 4-oxo-retinoic acid formation (oxidation) (ORETNF)
   Oxygen + 2 All-Trans-Retinoate => 2 4-Oxo-13-Cis-Retinoate  (cytoplasm)

14. 13-cis-4-oxo-retinoic acid isomerase (RAI4), EC 1.2.1.36
   4-Oxo-13-Cis-Retinoate <=> 13-Cis-Oxo-Retinoic Acid  (cytoplasm)

15. Retinoic acid hydroxylation (P450) (RAHY), EC 1.14.14.1
   H+ + NADPH + Oxygen + All-Trans-Retinoate => H2O + 4 Hydroxy Retinoic Acid + NADP+  (cytoplasm)

16. 13-cis-retinoic acid isomerase (RAI3)
   All-Trans-Retinoate <=> 13-Cis-Retinoate  (cytoplasm)
   Genes: GSTM1

17. 13-cis-4-oxo-retinoic acid formation (oxidation) (ORETNF2)
   2 13-Cis-Retinoate + Oxygen => 2 13-Cis-Oxo-Retinoic Acid  (cytoplasm)

18. RE2658 (RE2658C)
   All-Trans-Retinoate <=> 9-Cis-Retinoate  (cytoplasm)

19. Retinal dehydrogenase (NADPH) (RADH2), EC 1.2.3.1
   H2O + NADP+ + Retinal => 2 H+ + NADPH + All-Trans-Retinoate  (cytoplasm)

20. Retinal isomerase (11-cis) (RAI1), EC 5.2.1.3
   Retinal <=> 11-Cis-Retinal  (cytoplasm)

21. Retinol dehydrogenase (11-cis,NADH) (RDH3), EC 1.1.1.105
   NAD+ + 11-Cis-Retinol <=> H+ + NADH + 11-Cis-Retinal  (cytoplasm)
   Genes: RDH5

22. Retinal isomerase (9-cis) (RAI2), EC 5.2.1.3
   Retinal <=> All-Trans-Retinal  (cytoplasm)

23. Retinol dehydrogenase (9-cis,NADH) (RDH2), EC 1.1.1.105
   NAD+ + 9-Cis-Retinol <=> H+ + NADH + All-Trans-Retinal  (cytoplasm)
   Genes: RDH5

24. Retinol dehydrogenase (all-trans,NADPH) (RDH1a), EC 1.1.1.105
   NADP+ + Retinol => H+ + NADPH + Retinal  (cytoplasm)
   Genes: RDH10 or RDH13 or RDH12 or RDH11 or SDR16C5 or RDH14 or RDH8

25. Retinol acyltransferase (RETFA), EC 2.3.1.76
   R Total 2 Coenzyme A + Retinol => CoA + Fatty Acid Retinol  (cytoplasm)

26. Retinyl ester hydrolase (9-cis), extracellular (RETH1e), EC 2.7.1.47
   Fatty Acid 9-Cis-Retinol + H2O => R Total 2 Position + H+ + 9-Cis-Retinol  (extracellular)

27. Retinyl ester hydrolase (11-cis), extracellular (RETH2e), EC 1.1.1.105
   Fatty Acid 11-Cis-Retinol + H2O => R Total 2 Position + H+ + 11-Cis-Retinol  (extracellular)

28. Retinyl ester hydrolase, extracellular (RETHe), EC 1.1.1.105
   H2O + Fatty Acid Retinol => R Total 2 Position + H+ + Retinol  (extracellular)

29. Retinol isomerase (11-cis) (RETI1), EC 5.2.1.7
   Retinol <=> 11-Cis-Retinol  (cytoplasm)

30. Lecithin retinol acyltransferase (11-cis) (LRAT1), EC 1.14.14.1
   Phosphatidylcholine + 11-Cis-Retinol => Fatty Acid 11-Cis-Retinol + 1-Acyl-Sn-Glycero-3-Phosphocholine  (cytoplasm)

31. Retinyl ester hydrolase (11-cis) (RETH2)
   Fatty Acid 11-Cis-Retinol + H2O => R Total 2 Position + H+ + 11-Cis-Retinol  (cytoplasm)

32. Retinol dehydrogenase (11-cis,NADPH) (RDH3a), EC 1.1.1.105
   NADP+ + 11-Cis-Retinol => H+ + NADPH + 11-Cis-Retinal  (cytoplasm)
   Genes: RDH13 or RDH12 or RDH11 or RDH14 or SDR16C5

33. Retinol isomerase (9-cis) (RETI2), EC 5.2.1.7
   Retinol <=> 9-Cis-Retinol  (cytoplasm)

34. Lecithin retinol acyltransferase (9-cis) (LRAT2), EC 5.4.99.7
   Phosphatidylcholine + 9-Cis-Retinol => Fatty Acid 9-Cis-Retinol + 1-Acyl-Sn-Glycero-3-Phosphocholine  (cytoplasm)

35. Retinyl ester hydrolase (9-cis) (RETH1)
   Fatty Acid 9-Cis-Retinol + H2O => R Total 2 Position + H+ + 9-Cis-Retinol  (cytoplasm)

36. Retinol dehydrogenase (9-cis,NADPH) (RDH2a), EC 1.1.1.105
   NADP+ + 9-Cis-Retinol => H+ + NADPH + All-Trans-Retinal  (cytoplasm)
   Genes: SDR16C5 or RDH13 or RDH12 or RDH11 or RDH14 or RDH8

37. Retinol isomerase (13-cis) (RETI3), EC 5.2.1.7
   Retinol <=> 13-Cis-Retinol  (cytoplasm)

38. Retinol dehydrogenase (13-cis,NADH) (RDH4), EC 1.1.1.105
   NAD+ + 13-Cis-Retinol <=> H+ + NADH + 13-Cis-Retinal  (cytoplasm)
   Genes: RDH5

39. Retinal dehydrogenase (RADH3)
   H2O + NAD+ + 13-Cis-Retinal => 13-Cis-Retinoate + 2 H+ + NADH  (cytoplasm)

40. Retinal dehydrogenase (NADPH) (RADH4)
   H2O + NADP+ + 13-Cis-Retinal => 13-Cis-Retinoate + 2 H+ + NADPH  (cytoplasm)

Genes: RDH11, DHRS9, RDH8, RDH10, RDH12, DHRS3, HSD17B6, RDH5, ADHFE1, SDR16C5, ADH6, ADH1A, ADH7, ADH1B, ADH5, ADH4, ADH1C, GSTM1, RDH16, RDH13, RDH14